# De Novo Triacylglycerol Biosynthesis TG(18:3(6Z,9Z,12Z)/20:2(11Z,14Z)/24:0) (SMP0075714, PW076730)

Organism: Bos taurus
Category: Metabolic

## Steps
1. NADH + Dihydroxyacetone phosphate + Hydrogen Ion => NAD + Glycerol 3-phosphate; catalysed by Glycerol-3-phosphate dehydrogenase [NAD(+)], cytoplasmic (GPD1)
2. gamma-Linolenoyl-CoA + Glycerol 3-phosphate => Coenzyme A + LPA(18:3(6Z,9Z,12Z)/0:0); catalysed by Dihydroxyacetone phosphate acyltransferase (GNPAT)
3. Transport: LPA(18:3(6Z,9Z,12Z)/0:0) [Mitochondrial Outer Membrane] => LPA(18:3(6Z,9Z,12Z)/0:0) [Endoplasmic Reticulum Membrane]
4. LPA(18:3(6Z,9Z,12Z)/0:0) + Eicosadienoyl-CoA => Coenzyme A + PA(18:3(6Z,9Z,12Z)/20:2(11Z,14Z)); catalysed by 1-acyl-sn-glycerol-3-phosphate acyltransferase alpha (AGPAT1)
5. PA(18:3(6Z,9Z,12Z)/20:2(11Z,14Z)) + Water => DG(18:3(6Z,9Z,12Z)/20:2(11Z,14Z)/0:0) + Phosphate; catalysed by Lipin 1 (LPIN1)
6. Tetracosanoyl-CoA + DG(18:3(6Z,9Z,12Z)/20:2(11Z,14Z)/0:0) => Coenzyme A + TG(18:3(6Z,9Z,12Z)/20:2(11Z,14Z)/24:0); catalysed by Diacylglycerol O-acyltransferase 1 (DGAT1)

## Linked pathways
Glycolysis via Dihydroxyacetone phosphate

## Proteins
Glycerol-3-phosphate dehydrogenase [NAD(+)], cytoplasmic (GPD1, Q5EA88); Dihydroxyacetone phosphate acyltransferase (GNPAT, A4IF87); Lipin 1 (LPIN1, E1BPE8); Diacylglycerol O-acyltransferase 1 (DGAT1, Q8MK44); 1-acyl-sn-glycerol-3-phosphate acyltransferase alpha (AGPAT1, Q95JH2)

## Metabolites
Coenzyme A; DG(18:3(6Z,9Z,12Z)/20:2(11Z,14Z)/0:0); Dihydroxyacetone phosphate; Eicosadienoyl-CoA; Glycerol 3-phosphate; Hydrogen Ion; LPA(18:3(6Z,9Z,12Z)/0:0); NAD; NADH; PA(18:3(6Z,9Z,12Z)/20:2(11Z,14Z)); Phosphate; TG(18:3(6Z,9Z,12Z)/20:2(11Z,14Z)/24:0); Tetracosanoyl-CoA; Water; gamma-Linolenoyl-CoA

## Description
A triglyceride (TG, triacylglycerol, TAG, or triacylglyceride) is an ester derived from glycerol and three fatty acids. Triglycerides are the main constituents of body fat in humans and other animals, as well as vegetable fat. They are also present in the blood to enable the bidirectional transference of adipose fat and blood glucose from the liver, and are a major component of human skin oils (Wikipedia). De novo biosynthesis of triglycerides is also known as the phosphatidic acid pathway, and it is mainly associated with the liver and adipose tissue. All membrane-localized enzymes are coloured dark green in the image. First, dihydroxyacetone phosphate (or glycerone phosphate) from glycolysis is used by the cytosolic enzyme glycerol-3-phosphate dehydrogenase [NAD(+)] to synthesize sn-glycerol 3-phosphate. Second, the mitochondrial outer membrane enzyme glycerol-3-phosphate acyltransferase esterifies an acyl-group to the sn-1 position of sn-glycerol 3-phosphate to form 1-acyl-sn-glycerol 3-phosphate (lysophosphatidic acid or LPA). The next three steps are localized to the endoplasmic reticulum membrane. The enzyme 1-acyl-sn-glycerol-3-phosphate acyltransferase converts LPA into phosphatidic acid (1,2-diacyl-sn-glycerol 3-phosphate) by esterifying an acyl-group to the sn-2 position of the glycerol backbone. Next, magnesium-dependent phosphatidate phosphatase catalyzes the conversion of phosphatidic acid into diacylglycerol. Last, the enzyme diacylglycerol O-acyltransferase synthesizes triacylglycerol from diacylglycerol and a fatty acyl-CoA.

## References
PMID 8944226